A KEGG organism pathway
Organism: Rhodovulum sp. HP10 (Prokaryotes > Bacteria > Alphaproteobacteria > Rhodovulum)
Derived from the reference map by orthology, which does not show that the pathway is active here.

## Interactions and regulation (reference wiring, genes placed by orthology)
  Key: -> activation, -| inhibition, => induced expression, =| repressed expression, --- binding, -+- dissociation, ..> indirect effect, -/- lost interaction, ... state change.
  ACK8CO_12190 [ptsH] -> ACK8CO_12185 [manXa] (phosphorylation)
  ACK8CO_12185 [manXa] is linked to D-Mannose 6-phosphate (relation type not given)
  D-Mannose is linked to ACK8CO_12185 [manXa] (relation type not given)
  Nitrogen is linked to ACK8CO_09115 [ptsN] (relation type not given)

## Genes
  ACK8CO_12190: HPr family phosphocarrier protein [K02784]
  ACK8CO_12185: PTS sugar transporter subunit IIA [K02793; EC 2.7.1.191]
  ptsP (ACK8CO_01115): (GenBank) phosphoenolpyruvate--protein phosphotransferase [K08484; EC 2.7.3.9]
  ACK8CO_09115: PTS sugar transporter subunit IIA [K02806; EC 2.7.1.-]

This pathway is Phosphotransferase system (PTS) - Rhodovulum sp. HP10.
KEGG pathway rhov02060
Class: Environmental Information Processing > Membrane transport
